Cardiolipin Biosynthesis CL(8:0/15:0/i-19:0/i-20:0) (PW316734)

Organism: Mus musculus
Category: Metabolic
Propagated by homology from PW233682

Summary
Cardiolipin (CL) is an important component of the inner mitochondrial membrane where it constitutes about 20% of the total lipid composition. It is essential for the optimal function of numerous enzymes that are involved in mitochondrial energy metabolism (Wikipedia). Cardiolipin biosynthesis occurs mainly in the mitochondria, but there also exists an alternative synthesis route for CDP-diacylglycerol that takes place in the endoplasmic reticulum. This second route may supplement this pathway. All membrane-localized enzymes are coloured dark green in the image. First, dihydroxyacetone phosphate (or glycerone phosphate) from glycolysis is used by the cytosolic enzyme glycerol-3-phosphate dehydrogenase [NAD(+)] to synthesize sn-glycerol 3-phosphate. Second, the mitochondrial outer membrane enzyme glycerol-3-phosphate acyltransferase esterifies an acyl-group to the sn-1 position of sn-glycerol 3-phosphate to form 1-acyl-sn-glycerol 3-phosphate (lysophosphatidic acid or LPA). Third, the enzyme 1-acyl-sn-glycerol-3-phosphate acyltransferase converts LPA into phosphatidic acid (PA or 1,2-diacyl-sn-glycerol 3-phosphate) by esterifying an acyl-group to the sn-2 position of the glycerol backbone. PA is then transferred to the inner mitochondrial membrane to continue cardiolipin synthesis. Fourth, magnesium-dependent phosphatidate cytidylyltransferase catalyzes the conversion of PA into CDP-diacylglycerol. Fifth, CDP-diacylglycerol--glycerol-3-phosphate 3-phosphatidyltransferase synthesizes phosphatidylglycerophosphate (PGP). Sixth, phosphatidylglycerophosphatase and protein-tyrosine phosphatase dephosphorylates PGP to form phosphatidylglycerol (PG). Last, cardiolipin synthase catalyzes the synthesis of cardiolipin by transferring a phosphatidyl group from a second CDP-diacylglycerol to PG. It requires a divalent metal cation cofactor.

Proteins
Glycerol-3-phosphate dehydrogenase [NAD(+)], cytoplasmic (Gpd1, P13707); Glycerol-3-phosphate dehydrogenase [NAD(+)], cytoplasmic (Gpd1, Q5DTS5); 1-Acyl-sn-glycerol-3-phosphate acyltransferase epsilon (Agpat5, Q9D1E8); 1-acyl-sn-glycerol-3-phosphate acyltransferase epsilon (Agpat5, Q8CGN6); Phosphatidate cytidylyltransferase 2 (Cds2, Q99L43); Phosphatidate cytidylyltransferase 2 (Cds2, Q6NSU1); CDP-diacylglycerol--glycerol-3-phosphate 3-phosphatidyltransferase, mitochondrial (Pgs1, Q8BHF7); CDP-diacylglycerol--glycerol-3-phosphate 3-phosphatidyltransferase, mitochondrial (Pgs1, Q8R4R7); Phosphatidylglycerophosphatase and protein-tyrosine phosphatase 1 (Ptpmt1, Q66GT5); Phosphatidylglycerophosphatase and protein-tyrosine phosphatase 1 (Ptpmt1, Q9D622); Glycerol-3-phosphate acyltransferase; Cardiolipin synthase

Genes in the diagram
Gpam, Crls1

Metabolites
CDP-DG(i-19:0/i-20:0); Coenzyme A; Cytidine monophosphate; Cytidine triphosphate; Dihydroxyacetone phosphate; Glycerol 3-phosphate; Hydrogen Ion; LysoPA(8:0/0:0); NAD; NADH; Octanoyl-CoA; PA(8:0/15:0); Pentadecanoyl-CoA; PG(16:0/16:0); Phosphate; Pyrophosphate; Water

Reactions among these elements
1. Dihydroxyacetone phosphate + NADH => Glycerol 3-phosphate + NAD; enzyme: Glycerol-3-phosphate dehydrogenase [NAD(+)], cytoplasmic (Gpd1)
2. Octanoyl-CoA + Glycerol 3-phosphate => Coenzyme A + LysoPA(8:0/0:0); enzyme: Glycerol-3-phosphate acyltransferase (Gpam)
3. LysoPA(8:0/0:0) + Pentadecanoyl-CoA => Coenzyme A + PA(8:0/15:0); enzyme: 1-Acyl-sn-glycerol-3-phosphate acyltransferase epsilon